33036.0 (lanl/friendlyNets): One carbon pool by folate
Organism: Anaerococcus tetradius
8 reactions and 5 genes.
The model file names no subsystems; reactions are grouped by the subsystem or pathway that their identifiers have in BiGG, VMH, KEGG or MetaCyc, so a group may be only a fragment of its pathway.

- 5-10-Methylenetetrahydrofolate + NADP ⇌ 5-10-Methenyltetrahydrofolate + NADPH in the cytosol. 5,10-methylenetetrahydrofolate:NADP+ oxidoreductase (EC 1.5.1.5), encoded by WP_060929048.1.
- H2O + 5-10-Methenyltetrahydrofolate ⇌ H+ + 10-Formyltetrahydrofolate in the cytosol. 5,10-Methenyltetrahydrofolate 5-hydrolase(decyclizing) (EC 3.5.4.9), encoded by WP_060929048.1.
- N-Formyl-GAR + 2 H+ + Tetrahydrofolate ⇌ GAR + H2O + 5-10-Methenyltetrahydrofolate in the cytosol. rxn03005 (EC 2.1.2.2), encoded by WP_040349173.1.
- 5-Formyltetrahydrofolate + ATP → ADP + Phosphate + 5-10-Methenyltetrahydrofolate in the cytosol. 5-Formyltetrahydrofolate cyclo-ligase (ADP-forming) (EC 6.3.3.2), encoded by WP_060929109.1.
- Tetrahydrofolate + ATP + Formate → ADP + Phosphate + 10-Formyltetrahydrofolate in the cytosol. Formate:tetrahydrofolate ligase (ADP-forming) (EC 6.3.4.3), encoded by WP_060929087.1.
- NADP + Tetrahydrofolate ⇌ NADPH + H+ + Dihydrofolate in the cytosol. 5,6,7,8-Tetrahydrofolate:NADP+ oxidoreductase (EC 1.5.1.3), encoded by WP_060929303.1.
- Dihydrofolate + NADP ⇌ Folate + NADPH + H+ in the cytosol. Dihydrofolate:NADP+ oxidoreductase (EC 1.5.1.3), encoded by WP_060929303.1.
- NADH + H+ + 5-10-Methylenetetrahydrofolate → NAD + 5-Methyltetrahydrofolate in the cytosol. 5-methyltetrahydrofolate:NAD+ oxidoreductase (EC 1.5.1.20), no gene assigned.